Gut microbiome atlas model msp_0110: Lysine biosynthesis
Organism: Bilophila wadsworthia (metagenomic species pangenome msp_0110)
21 reactions.
The model file names no subsystems; reactions are grouped by the subsystem or pathway that their identifiers have in BiGG, VMH, KEGG or MetaCyc, so a group may be only a fragment of its pathway.

reaction | equation | compartment | EC | gene rule | PMID
2-Hydroxybutane-1,2,4-tricarboxylate 2-oxoglutarate-lyase | H2O + Acetyl-CoA + 2-Oxoglutarate → CoA + H+ + Homocitrate | cytosol | 2.3.3.14, 4.1.3.21 | - | -
2-Hydroxybutane-1,2,4-tricarboxylate hydro-lyase | Homocitrate ⇌ H2O + cis-Homoaconitate | cytosol | 4.2.1.36, 4.2.1.79 | - | -
Homoisocitrate hydro-lyase | Homoisocitrate ⇌ H2O + cis-Homoaconitate | cytosol | 4.2.1.36 | - | -
N6-Acetyl-LL-2,6-diaminoheptanedioate amidohydrolase | H2O + N-acetyl-LL-2,6-diaminopimelate → Acetate + LL-2,6-Diaminopimelate | cytosol | 3.5.1.47 | - | -
N-Succinyl-LL-2,6-diaminoheptanedioate amidohydrolase | H2O + N-Succinyl-L-2,6-diaminopimelate ⇌ Succinate + LL-2,6-Diaminopimelate | cytosol | 3.5.1.18 | - | -
LL-2,6-Diaminoheptanedioate 2-epimerase | LL-2,6-Diaminopimelate ⇌ meso-2,6-Diaminopimelate | cytosol | 5.1.1.7 | - | -
meso-2,6-Diaminoheptanedioate carboxy-lyase | H+ + meso-2,6-Diaminopimelate → CO2 + L-Lysine | cytosol | 4.1.1.20 | - | -
N6-(L-1,3-Dicarboxypropyl)-L-lysine:NAD+ oxidoreductase | NADH + 2-Oxoglutarate + L-Lysine + H+ → H2O + NAD + Saccharopine | cytosol | 1.5.1.7 | - | -
N6-(L-1,3-Dicarboxypropyl)-L-lysine:NADP+ oxidoreductase | H2O + NADP + Saccharopine ⇌ NADPH + L-Glutamate + H+ + 2-Aminoadipate 6-semialdehyde | cytosol | 1.5.1.10 | - | -
Acetyl-L,L-diaminopimelate aminotransferase | 2-Oxoglutarate + N-acetyl-LL-2,6-diaminopimelate ⇌ L-Glutamate + L-2-Acetamido-6-oxopimelate | cytosol | 2.6.1.- | - | -
N-Succinyl-L-2,6-diaminoheptanedioate:2-ocoglytarate | 2-Oxoglutarate + N-Succinyl-L-2,6-diaminopimelate ⇌ L-Glutamate + N-Succinyl-L-2-amino-6-oxopimelate | cytosol | 2.6.1.17 | - | -
Acetyl-CoA:L-2,3,4,5-tetrahydrodipicolinate N2-acetyltransferase | H2O + Acetyl-CoA + tetrahydrodipicolinate ⇌ CoA + L-2-Acetamido-6-oxopimelate | cytosol | 2.3.1.89 | - | -
L-2-Aminoadipate-6-semialdehyde:NAD(P)+ 6-oxidoreductase | NADPH + 2 H+ + Aminoadip.-S ⇌ NADP + 2-Aminoadipate 6-semialdehyde + Holo-Lys2 | cytosol | 1.2.1.31 | - | -
L-2-Aminoadipate-6-semialdehyde:NAD(P)+ 6-oxidoreductase | alpha-Aminoadipoyl-C6-AMP + Holo-Lys2 → AMP + H+ + Aminoadip.-S | cytosol | 1.2.1.31 | - | -
meso-2,6-diaminoheptanedioate:NADP+ oxidoreductase (deaminating) | H2O + NADP + meso-2,6-Diaminopimelate ⇌ NADPH + NH3 + H+ + L-2-Amino-6-oxopimelate | cytosol | 1.4.1.16 | - | -
UDP-N-acetylmuramoyl-L-alanyl-D-glutamate:meso-2,6- | ATP + meso-2,6-Diaminopimelate + UDP-N-acetylmuramoyl-L-alanyl-D-glutamate → ADP + Phosphate + H+ + UDP-N-acetylmuramoyl-L-alanyl-D-gamma-glutamyl-meso-2-6-diaminopimelate | cytosol | 6.3.2.13 | - | -
UDP-N-acetylmuramoyl-L-alanyl-D-glutamyl-meso-2,6- | ATP + Ala-Ala + UDP-N-acetylmuramoyl-L-alanyl-D-gamma-glutamyl-meso-2-6-diaminopimelate → ADP + Phosphate + H+ + UDP-N-acetylmuramoyl-L-alanyl-D-glutamyl-6-carboxy-L-lysyl-D-alanyl- D-alanine | cytosol | 6.3.2.10, 6.3.2.15 | - | -
LL-2,6-diaminoheptanedioate:2-oxoglutarate aminotransferase | 2-Oxoglutarate + LL-2,6-Diaminopimelate → H2O + L-Glutamate + H+ + tetrahydrodipicolinate | cytosol | 2.6.1.83 | - | -
2,3,4,5-Tetrahydrodipicolinate:NAD+ oxidoreductase | NAD + tetrahydrodipicolinate ⇌ NADH + H+ + Dihydrodipicolinate | cytosol | 1.3.1.26 | - | -
2,3,4,5-Tetrahydrodipicolinate:NADP+ oxidoreductase | NADP + tetrahydrodipicolinate ⇌ NADPH + H+ + Dihydrodipicolinate | cytosol | 1.3.1.26 | - | -
L-2-Aminoadipate-6-semialdehyde:NAD(P)+ 6-oxidoreductase | PPi + alpha-Aminoadipoyl-C6-AMP → ATP + H+ + L-2-Aminoadipate | cytosol | 1.2.1.31 | - | -